One carbon pool by folate in Methanobrevibacter ruminantium M1
Subsystem of KBase model GCF_000024185.1, a genome-scale metabolic model of Methanobrevibacter ruminantium M1. It holds 3 reactions.
The model file names no subsystems; reactions are grouped by the subsystem or pathway that their identifiers have in BiGG, VMH, KEGG or MetaCyc, so a group may be only a fragment of its pathway.

1. 5,6,7,8-Tetrahydrofolate:NADP+ oxidoreductase (rxn00686_c0), EC 1.5.1.3
   NADPH + H+ + Dihydrofolate → NADP + Tetrahydrofolate  (cytosol)

2. Formate:tetrahydrofolate ligase (ADP-forming) (rxn00690_c0), EC 6.3.4.3
   ATP + Formate + Tetrahydrofolate → ADP + Phosphate + 10-Formyltetrahydrofolate  (cytosol)

3. 5-methyltetrahydrofolate:NAD+ oxidoreductase (rxn04954_c0), EC 1.5.1.20
   NADH + H+ + 5-10-Methylenetetrahydrofolate → NAD + 5-Methyltetrahydrofolate  (cytosol)